GCF_001718695.1 (allons42/eBiota): Arginine and proline metabolism
Organism: an organism or community that the file does not name
41 reactions and 44 genes.
The model file names no subsystems; reactions are grouped by the subsystem or pathway that their identifiers have in BiGG, VMH, KEGG or MetaCyc, so a group may be only a fragment of its pathway.

1. Acetylornithine deacetylase (ACODA), EC 3.5.1.16
   N2-Acetyl-L-ornithine + H2O → Acetate + Ornithine  (cytosol)
   Genes: WP_011879826.1

2. Ornithine carbamoyltransferase (OCBT), EC 2.1.3.3
   Carbamoyl phosphate + Ornithine ⇌ L-Citrulline + H+ + Phosphate  (cytosol)
   Genes: WP_010090891.1

3. Argininosuccinate synthase (ARGSS), EC 6.3.4.5
   L-Aspartate + ATP + L-Citrulline → AMP + N(omega)-(L-Arginino)succinate + H+ + Diphosphate  (cytosol)
   Genes: WP_069239974.1

4. Argininosuccinate lyase (ARGSL), EC 4.3.2.1
   N(omega)-(L-Arginino)succinate ⇌ L-Arginine + Fumarate  (cytosol)
   Genes: WP_014723457.1 or WP_060232158.1 or WP_069239974.1 or WP_069240308.1

5. Arginine decarboxylase (ARGDC), EC 4.1.1.19
   L-Arginine + H+ → Agmatine + CO2  (cytosol)
   Genes: WP_014725479.1

6. Agmatinase (AGMT), EC 3.5.3.11
   Agmatine + H2O → Putrescine + Urea  (cytosol)
   Genes: WP_069240316.1

7. Putrescine Transaminase (PTRCTA), EC 2.6.1.82
   2-Oxoglutarate + Putrescine → 4-Aminobutanal + L-Glutamate  (cytosol)

8. Aminobutyraldehyde dehydrogenase (ABUTD), EC 1.2.1.3
   4-Aminobutanal + H2O + NAD+ → 4-Aminobutanoate + 2 H+ + NADH  (cytosol)
   Genes: WP_069239638.1

9. 4-aminobutyrate transaminase (ABTA), EC 2.6.1.19
   4-Aminobutanoate + 2-Oxoglutarate → L-Glutamate + Succinic semialdehyde  (cytosol)
   Genes: WP_034195474.1 or WP_060237303.1 or WP_069239846.1

10. N-acetylglutamate synthase (ACGS), EC 2.3.1.1
   Acetyl-CoA + L-Glutamate → N-Acetyl-L-glutamate + CoA + H+  (cytosol)
   Genes: WP_059926732.1 or WP_060236342.1

11. Acetylglutamate kinase (ACGK), EC 2.7.2.8
   N-Acetyl-L-glutamate + ATP → N-Acetyl-L-glutamyl 5-phosphate + ADP  (cytosol)
   Genes: WP_010090348.1

12. N-acetyl-g-glutamyl-phosphate reductase (AGPR), EC 1.2.1.38
   N-Acetyl-L-glutamate 5-semialdehyde + NADP+ + Phosphate ⇌ N-Acetyl-L-glutamyl 5-phosphate + H+ + NADPH  (cytosol)
   Genes: WP_010092972.1

13. Acetylornithine transaminase (ACOTA), EC 2.6.1.11
   N2-Acetyl-L-ornithine + 2-Oxoglutarate ⇌ N-Acetyl-L-glutamate 5-semialdehyde + L-Glutamate  (cytosol)
   Genes: WP_060232238.1 or WP_060234520.1

14. N-acetylornithine deacetylase (NACODA)
   N-Acetyl-L-glutamate 5-semialdehyde + H2O → Acetate + L-Glutamate 5-semialdehyde  (cytosol)
   Genes: WP_011879826.1

15. L-glutamate 5-semialdehyde dehydratase (spontaneous) (G5SADs)
   L-Glutamate 5-semialdehyde → 1-Pyrroline-5-carboxylate + H+ + H2O  (cytosol)
   Genes: none (spontaneous)

16. Pyrroline-5-carboxylate reductase (P5CR), EC 1.5.1.2
   1-Pyrroline-5-carboxylate + 2 H+ + NADPH → NADP+ + L-Proline  (cytosol)
   Genes: WP_060236192.1

17. Glutamate 5-kinase (GLU5K), EC 2.7.2.11
   ATP + L-Glutamate → ADP + L-Glutamate 5-phosphate  (cytosol)
   Genes: WP_010091264.1

18. Glutamate-5-semialdehyde dehydrogenase (G5SD), EC 1.2.1.41
   L-Glutamate 5-phosphate + H+ + NADPH → L-Glutamate 5-semialdehyde + NADP+ + Phosphate  (cytosol)
   Genes: WP_060236370.1

19. 2-keto-4-methylthiobutyrate transamination (UNK3), EC 2.6.1.5, 2.6.1.57
   L-Glutamate + 2-keto-4-methylthiobutyrate → 2-Oxoglutarate + L-Methionine  (cytosol)
   Genes: WP_060233205.1 or WP_060238413.1 or WP_069238622.1

20. Ornithine transaminase (ORNTA), EC 2.6.1.13
   2-Oxoglutarate + Ornithine → L-Glutamate + L-Glutamate 5-semialdehyde  (cytosol)
   Genes: WP_060232238.1

21. Succinylornithine transaminase (SOTA), EC 2.6.1.81
   2-Oxoglutarate + N2-Succinyl-L-ornithine → L-Glutamate + N2-Succinyl-L-glutamate 5-semialdehyde  (cytosol)
   Genes: WP_060234520.1

22. Succinylglutamic semialdehyde dehydrogenase (SGSAD), EC 1.2.1.71
   H2O + NAD+ + N2-Succinyl-L-glutamate 5-semialdehyde → 2 H+ + NADH + N2-Succinyl-L-glutamate  (cytosol)
   Genes: WP_060234519.1

23. Succinylglutamate desuccinylase (SGDS), EC 3.5.1.96
   H2O + N2-Succinyl-L-glutamate → L-Glutamate + Succinate  (cytosol)
   Genes: WP_069238927.1

24. Succinate-semialdehyde dehydrogenase (NAD) (SSALx), EC 1.2.1.24
   H2O + NAD+ + Succinic semialdehyde → 2 H+ + NADH + Succinate  (cytosol)
   Genes: WP_069240518.1

25. Succinate-semialdehyde dehydrogenase (NADP) (SSALy), EC 1.2.1.79
   H2O + NADP+ + Succinic semialdehyde → 2 H+ + NADPH + Succinate  (cytosol)
   Genes: WP_011880640.1 or WP_069239640.1 or WP_069240211.1 or WP_069240518.1

26. Spermidine synthase (SPMS), EC 2.5.1.16
   S-Adenosylmethioninamine + Putrescine → 5-Methylthioadenosine + H+ + Spermidine  (cytosol)
   Genes: WP_069239043.1

27. Methylthioadenosine nucleosidase (MTAN), EC 3.2.2.9
   5-Methylthioadenosine + H2O → 5-Methylthio-D-ribose + Adenine  (cytosol)
   Genes: WP_088580097.1

28. 5-methylthioribose kinase (MTRK), EC 2.7.1.100
   5-Methylthio-D-ribose + ATP → ADP + H+ + 5-Methylthio-5-deoxy-D-ribose 1-phosphate  (cytosol)

29. 5-methylthioribose-1-phosphate isomerase (MTRI), EC 5.3.1.23
   5-Methylthio-5-deoxy-D-ribose 1-phosphate ⇌ 5-Methylthio-5-deoxy-D-ribulose 1-phosphate  (cytosol)

30. 5-Methylthio-5-deoxy-D-ribulose 1-phosphate dehydratase (MDRPD), EC 4.2.1.109
   5-Methylthio-5-deoxy-D-ribulose 1-phosphate → H2O + 2,3-diketo-5-methylthio-1-phosphopentane  (cytosol)

31. 2,3-diketo-5-methylthio-1-phosphopentane degradation reaction (DKMPPD)
   H2O + O2 + 2,3-diketo-5-methylthio-1-phosphopentane → Formate + 2 H+ + Phosphate + 2-keto-4-methylthiobutyrate  (cytosol)

32. L Arginine pyruvate transaminase (ARUH), EC 2.6.1.84
   L-Arginine + Pyruvate ⇌ L-Alanine + 2-Oxoarginine  (cytosol)
   Genes: WP_080484452.1

33. Oxoarginine decarboxylase (OARGDC), EC 4.1.1.75
   H+ + 2-Oxoarginine → CO2 + 4-Guanidinobutanal  (cytosol)

34. 4 Guanidinobutanoate (GDBTALDH), EC 1.2.1.54
   H2O + NAD+ + 4-Guanidinobutanal → 2 H+ + NADH + 4 Guanidinobutanoate  (cytosol)
   Genes: WP_060232135.1

35. 4-Guanidinobutanoate amidinohydrolase (GUDBUTNAH), EC 3.5.3.7
   H2O + 4 Guanidinobutanoate → 4-Aminobutanoate + Urea  (cytosol)
   Genes: WP_010089297.1

36. Arginine succinyltransferase (AST), EC 2.3.1.109
   L-Arginine + Succinyl-CoA → CoA + H+ + N2-Succinyl-L-arginine  (cytosol)
   Genes: WP_042583515.1

37. Succinylarginine dihydrolase (SADH), EC 3.5.3.23
   2 H+ + 2 H2O + N2-Succinyl-L-arginine → CO2 + 2 Ammonium + N2-Succinyl-L-ornithine  (cytosol)
   Genes: WP_042583517.1 or WP_060234520.1

38. Ornithine cyclodeaminase (ORNCD), EC 4.3.1.12
   Ornithine → Ammonium + L-Proline  (cytosol)
   Genes: WP_011879622.1 or WP_069239938.1

39. Adenosylmethionine decarboxylase (ADMDC), EC 4.1.1.50
   S-Adenosyl-L-methionine + H+ → S-Adenosylmethioninamine + CO2  (cytosol)

40. Aminopeptidase (pro-gly) (AMPTASEPG)
   H2O + L-Prolinylglycine → Glycine + L-Proline  (cytosol)
   Genes: WP_059932932.1 or WP_069238961.1

41. Carbamoyl-phosphate synthase (glutamine-hydrolysing) (CBPS), EC 6.3.5.5
   2 ATP + L-Glutamine + H2O + Bicarbonate → 2 ADP + Carbamoyl phosphate + L-Glutamate + 2 H+ + Phosphate  (cytosol)
   Genes: WP_010092675.1 or WP_060077174.1 or WP_060230979.1 or (WP_010092675.1 and WP_060230979.1)

Genes: WP_034195474.1, WP_060237303.1, WP_069239846.1, WP_069239638.1, WP_010090348.1, WP_059926732.1, WP_060236342.1, WP_011879826.1, WP_060232238.1, WP_060234520.1, WP_069240316.1, WP_010092972.1, WP_059932932.1, WP_069238961.1, WP_014725479.1, WP_014723457.1, WP_060232158.1, WP_069239974.1, WP_069240308.1, WP_080484452.1, WP_042583515.1, WP_010092675.1, WP_060077174.1, WP_060230979.1, WP_060236370.1, WP_060232135.1, WP_010091264.1, WP_010089297.1, WP_088580097.1, WP_010090891.1, WP_011879622.1, WP_069239938.1, WP_060236192.1, WP_042583517.1, WP_069238927.1, WP_060234519.1, WP_069239043.1, WP_069240518.1, WP_011880640.1, WP_069239640.1, WP_069240211.1, WP_060233205.1, WP_060238413.1, WP_069238622.1